One subsystem of Results_151015_negative_control_0.25_iMM904_NADcorrected_1127_FTHFLm_g_m_n_c (tlawrence3/Tasmanian-Devil), a genome-scale metabolic model of Saccharomyces cerevisiae S288C: 51 reactions and 21 genes.
The model file names no subsystems; reactions are grouped by the subsystem or pathway that their identifiers have in BiGG, VMH, KEGG or MetaCyc, so a group may be only a fragment of its pathway.

- ITP <-> IDP in the cytosol. Adentylate kinase (ITP), encoded by ADK1.
- AMP -> cAMP in the cytosol. Adenylate cyclase (EC 4.6.1.1), encoded by CYR1.
- AMP -> Adenine + alpha D Ribose 5 phosphate in the cytosol. AMP nucleosidase (EC 3.2.2.4), encoded by AMD1 or YBR284W or YJL070C.
- Adenine -> Hypoxanthine in the cytosol. Adenine deaminase (EC 3.5.4.2), encoded by AAH1.
- Hypoxanthine + 5 Phospho alpha D ribose 1 diphosphate -> IMP in the cytosol. Hypoxanthine phosphoribosyltransferase (Hypoxanthine) (EC 2.4.2.8), encoded by HPT1.
- IMP -> Inosine in the cytosol. 5'-nucleotidase (IMP) (EC 3.1.3.5, 3.1.3.99), encoded by ISN1.
- Inosine -> IMP in the cytosol. Insosine kinase (EC 2.7.1.73), no gene assigned.
- Inosine <-> Hypoxanthine + alpha D Ribose 1 phosphate in the cytosol. Purine-nucleoside phosphorylase (Inosine) (EC 2.4.2.1, 2.4.2.15), encoded by PNP1.
- Deoxyinosine <-> 2 Deoxy D ribose 1 phosphate + Hypoxanthine in the cytosol. Purine-nucleoside phosphorylase (Deoxyinosine) (EC 2.4.2.1, 2.4.2.4), encoded by PNP1.
- Deoxyuridine <-> 2 Deoxy D ribose 1 phosphate + Uracil in the cytosol. Deoxyuridine phosphorylase (EC 2.4.2.1, 2.4.2.2, 2.4.2.3), encoded by PNP1.
- Deoxyadenosine <-> 2 Deoxy D ribose 1 phosphate + Adenine in the cytosol. Purine-nucleoside phosphorylase (Deoxyadenosine) (EC 2.4.2.1), encoded by PNP1.
- Deoxyguanosine <-> 2 Deoxy D ribose 1 phosphate + Guanine in the cytosol. Purine-nucleoside phosphorylase (Deoxyguanosine) (EC 2.4.2.1, 2.4.2.4), encoded by PNP1.
- Thymidine <-> 2 Deoxy D ribose 1 phosphate + Thymine in the cytosol. Thymidine phosphorylase (EC 2.4.2.2, 2.4.2.4), encoded by PNP1.
- Guanine -> Xanthine in the cytosol. Guanine deaminase (EC 3.5.4.3), encoded by GUD1.
- Xanthosine <-> alpha D Ribose 1 phosphate + Xanthine in the cytosol. Purine-nucleoside phosphorylase (Xanthosine) (EC 2.4.2.-, 2.4.2.1), encoded by PNP1.
- Adenosine <-> Adenine + alpha D Ribose 1 phosphate in the cytosol. Purine-nucleoside phosphorylase (Adenosine) (EC 2.4.2.1), encoded by PNP1.
- Guanosine <-> Guanine + alpha D Ribose 1 phosphate in the cytosol. Purine-nucleoside phosphorylase (Guanosine) (EC 2.4.2.1, 2.4.2.15), encoded by PNP1.
- Guanine + 5 Phospho alpha D ribose 1 diphosphate -> GMP in the cytosol. Guanine phosphoribosyltransferase (EC 2.4.2.22, 2.4.2.7, 2.4.2.8), encoded by HPT1.
- GMP -> Deoxyguanosine in the cytosol. 5'-nucleotidase (dGMP) (EC 3.1.3.5, 3.1.3.89), no gene assigned.
- GMP -> Guanosine in the cytosol. 5'-nucleotidase (GMP) (EC 3.1.3.5), no gene assigned.
- Guanosine -> GMP in the cytosol. Guanosine kinase (EC 2.7.1.73), no gene assigned.
- Uridine <-> alpha D Ribose 1 phosphate + Uracil in the cytosol. Pyrimidine-nucleoside phosphorylase (uracil) (EC 2.4.2.2, 2.4.2.3), no gene assigned.
- 5 Phospho alpha D ribose 1 diphosphate + Xanthine -> Xanthosine 5 phosphate in the cytosol. Xanthine phosphoribosyltransferase (EC 2.4.2.22, 2.4.2.8), encoded by XPT1.
- Xanthosine 5 phosphate -> Xanthosine in the cytosol. 5'-nucleotidase (XMP) (EC 3.1.3.5), no gene assigned.
- CMP -> Cytosine + alpha D Ribose 5 phosphate in the cytosol. CMP nucleosidase (EC 3.2.2.10), no gene assigned.
- Cytosine -> Uracil in the cytosol. Cytosine deaminase (EC 3.5.4.1), encoded by FCY1.
- CMP -> Deoxycytidine in the cytosol. 5'-nucleotidase (dCMP) (EC 3.1.3.5, 3.1.3.89), no gene assigned.
- Deoxycytidine -> Deoxyuridine in the cytosol. Deoxycytidine deaminase (EC 3.5.4.5), encoded by CDD1.
- Deoxyuridine -> UMP in the cytosol. Deoxyuridine kinase (ATP:Deoxyuridine) (EC 2.7.1.145, 2.7.1.21), no gene assigned.
- UMP -> Deoxyuridine in the cytosol. 5'-nucleotidase (dUMP) (EC 3.1.3.5, 3.1.3.89), no gene assigned.
- UMP -> Uridine in the cytosol. 5'-nucleotidase (UMP) (EC 3.1.3.5), encoded by SDT1.
- Uridine -> UMP in the cytosol. Uridine kinase  ATPUridine (EC 2.7.1.213, 2.7.1.48), encoded by URK1.
- 5 10 Methylenetetrahydrofolate + UMP -> 7 8 Dihydrofolate + dTMP in the cytosol. Thymidylate synthase (EC 2.1.1.45), encoded by CDC21.
- dTMP -> Thymidine in the cytosol. 5'-nucleotidase (dTMP) (EC 3.1.3.35, 3.1.3.5, 3.1.3.89), no gene assigned.
- Thymidine -> dTMP in the cytosol. Thymidine kinase (ATP:thymidine) (EC 2.7.1.145, 2.7.1.21), no gene assigned.
- Uridine -> UMP in the cytosol. Uridine kinase (GTP:Uridine) (EC 2.7.1.48), encoded by URK1.
- CMP -> Cytidine in the cytosol. 5'-nucleotidase (CMP) (EC 3.1.3.5, 3.1.3.91), encoded by SDT1.
- Cytidine -> Uridine in the cytosol. Cytidine deaminase (EC 3.5.4.5), encoded by CDD1.
- Cytidine -> CMP in the cytosol. Cytidine kinase (GTP) (EC 2.7.1.213, 2.7.1.48), encoded by URK1.
- AMP -> Deoxyadenosine in the cytosol. 5'-nucleotidase (dAMP) (EC 3.1.3.5, 3.1.3.89), no gene assigned.
- Deoxyadenosine -> Deoxyinosine in the cytosol. Deoxyadenosine deaminase (EC 3.5.4.4), encoded by AAH1.
- AMP -> Adenosine in the cytosol. 5'-nucleotidase (AMP) (EC 3.1.3.5), no gene assigned.
- Adenosine -> Inosine in the cytosol. Adenosine deaminase (EC 3.5.4.4), encoded by AAH1.
- Adenosine -> AMP in the cytosol. Adenosine kinase (EC 2.7.1.20, 2.7.1.74), encoded by ADO1.
- Reduced_thioredoxin -> Oxidized_thioredoxin in the cytosol. Ribonucleoside-diphosphate reductase (GDP) (EC 1.17.4.1), encoded by ((RNR1 and RNR2) and TRX1) or ((RNR1 and RNR2) and TRX2).
- Reduced_thioredoxin -> Oxidized_thioredoxin in the cytosol. Ribonucleoside-diphosphate reductase (CDP) (EC 1.17.4.1), encoded by ((RNR1 and RNR2) and TRX1) or ((RNR1 and RNR2) and TRX2).
- Reduced_thioredoxin -> Oxidized_thioredoxin in the cytosol. Ribonucleoside-diphosphate reductase (UDP) (EC 1.17.4.1), encoded by ((RNR1 and RNR2) and TRX1) or ((RNR1 and RNR2) and TRX2).
- Reduced_thioredoxin -> Oxidized_thioredoxin in the cytosol. Ribonucleoside triphosphate reductase  ATP (EC 1.17.4.2), encoded by TRX1 or TRX2.
- Reduced_thioredoxin -> Oxidized_thioredoxin in the cytosol. Ribonucleoside triphosphate reductase  GTP (EC 1.17.4.2), encoded by TRX1 or TRX2.
- Reduced_thioredoxin -> Oxidized_thioredoxin in the cytosol. Ribonucleoside triphosphate reductase  CTP (EC 1.17.4.2), encoded by TRX2 or TRX1.
- Reduced_thioredoxin -> Oxidized_thioredoxin in the cytosol. Ribonucleoside triphosphate reductase  UTP (EC 1.17.4.2), encoded by TRX1 or TRX2.

Subsystem: Nucleotide Salvage Pathway